Path2Models BMID000000142455: Reactions with no subsystem
Organism: Candidatus Kinetoplastibacterium crithidii (ex Angomonas deanei ATCC 30255)
12 reactions and 17 genes.

- pyruvate + 2-Hydroxyethyl-ThPP <=> H(+) + 2-acetyllactate + Thiamine diphosphate in the intracellular. 2-Acetolactate pyruvate-lyase (carboxylating) (EC 2.2.1.6), encoded by CKCE_0101 or CKCE_0102. KEGG R03050, R04672.
- 2 H(+) + 2-oxoglutarate + Enzyme N6-(lipoyl)lysine <=> CO(2) + [Dihydrolipoyllysine-residue succinyltransferase] S-succinyldihydrolipoyllysine in the intracellular. 2-oxoglutarate:[dihydrolipoyllysine-residue succinyltransferase]-lipoyllysine 2-oxidoreductase (decarboxylating, acceptor-succinylating) (EC 1.2.4.2), encoded by CKCE_0177 or CKCE_0178 or CKCE_0179 or CKCE_0325. KEGG R01700.
- CoA + pyruvate + NAD(+) <=> NADH(2-) + CO(2) + acetyl-CoA(4-) in the intracellular. pyruvate:NAD+ 2-oxidoreductase (CoA-acetylating) (EC 1.2.1.-, 1.2.1.51, 1.2.4.1, 1.8.1.4, 2.3.1.12), encoded by CKCE_0179 or CKCE_0325 or CKCE_0326 or CKCE_0327. KEGG R00209.
- acetyl-CoA(4-) + Carboxybiotin-carboxyl-carrier protein <=> malonyl-CoA(5-) + Holo-[carboxylase] in the intracellular. Acetyl-CoA:carbon-dioxide ligase (ADP-forming) (EC 6.4.1.2), encoded by CKCE_0145 or CKCE_0474 or CKCE_0475 or CKCE_0780. KEGG R04386.
- ATP + bicarbonate + Holo-[carboxylase] <=> Carboxybiotin-carboxyl-carrier protein + ADP + phosphate in the intracellular. biotin-carboxyl-carrier-protein:carbon-dioxide ligase (ADP-forming) (EC 6.3.4.14), encoded by CKCE_0474 or CKCE_0145 or CKCE_0475 or CKCE_0780. KEGG R04385.
- CoA + 2-oxoglutarate + NAD(+) <=> NADH(2-) + CO(2) + succinyl-CoA(5-) in the intracellular. 2-Oxoglutarate dehydrogenase complex (EC 1.2.1.52, 1.2.4.2, 1.8.1.4, 2.3.1.61), encoded by CKCE_0177 or CKCE_0178 or CKCE_0179 or CKCE_0325. KEGG R08549.
- NAD(+) + (2R,3S)-3-isopropylmalate(2-) <=> NADH(2-) + CO(2) + 4-methyl-2-oxopentanoate in the intracellular. RXN-13158.c (EC 1.1.1.85), encoded by CKCE_0406. KEGG R10052.
- 3 H(+) + 2 NADH(2-) + L-histidine zwitterion <=> L-histidinol(1+) + H2O + 2 NAD(+) in the intracellular. L-Histidinol:NAD+ oxidoreductase (EC 1.1.1.23), encoded by CKCE_0633. KEGG R01158.
- (2S)-2-isopropylmalate(2-) <=> (2R,3S)-3-isopropylmalate(2-) in the intracellular. 3-isopropylmalate dehydratase (EC 4.2.1.33), encoded by CKCE_0408 or CKCE_0407. KEGG R10170.
- glycine + L-tyrosine zwitterion + L-aspartate(1-) + L-lysinium(1+) + L-threonine zwitterion + L-isoleucine zwitterion + L-leucine zwitterion + L-valine zwitterion + L-argininium(1+) + L-asparagine zwitterion + glutamate(1-) + L-glutamine zwitterion + L-proline + L-histidine zwitterion + L-alanine zwitterion + L-serine + L-cysteine zwitterion + L-methionine zwitterion + L-phenylalanine + L-tryptophan zwitterion + AMP + GMP(3-) + CMP + UMP(2-) + dAMP + dGMP(2-) + dCMP(2-) + dTMP + glycogen + ATP => ADP + phosphate + biomass in the biomass. BIOMASS_REACTION, no gene assigned.
- 2-iminoacetate + C15815 + L-tyrosine zwitterion <=> 4-methyl-5-(2-phosphonatooxyethyl)thiazole(2-) in the intracellular. R07465, encoded by CKCE_0673. KEGG R07465.
- 4-methyl-5-(2-phosphonatooxyethyl)thiazole(2-) <=> C15815 + 1-deoxy-D-xylulose 5-phosphate(2-) + L-tyrosine zwitterion in the intracellular. R07464, encoded by CKCE_0673. KEGG R07464.

Genes: CKCE_0474, CKCE_0145, CKCE_0475, CKCE_0780, CKCE_0101, CKCE_0102, CKCE_0673, CKCE_0179, CKCE_0325, CKCE_0326, CKCE_0327, CKCE_0177, CKCE_0178, CKCE_0406, CKCE_0408, CKCE_0407, CKCE_0633